One subsystem of SRR9220419.asm1 (Gibbons-Lab/2021_microbiome_course_data), a genome-scale metabolic model of an organism or community that the file does not name: 4 reactions and 5 genes.
The model file names no subsystems; reactions are grouped by the subsystem or pathway that their identifiers have in BiGG, VMH, KEGG or MetaCyc, so a group may be only a fragment of its pathway.

1. 1,3-propanediol dehydrogenase, EC 1.1.1.202
   3-Hydroxypropanal + H+ + NADH <-> 1,3-Propanediol + NAD+  (cytosol)
   Genes: k141_0_25

2. Fumarate reductase / succinate dehydrogenase (irreversible) (periplasmic, membrane potential dissipating)
   2 H+ [periplasm] + Menaquinone 8 [cytosol] + Succinate [cytosol] -> Fumarate [cytosol] + 2 H+ [cytosol] + Menaquinol 8 [cytosol]
   Genes: k141_39_72

3. Inositol 2-dehydrogenase, EC 1.1.1.18
   Myo-Inositol + NAD+ -> 2-Inosose + H+ + NADH  (cytosol)
   Genes: k141_31_24 or k141_50_47

4. Pyruvate,phosphate dikinase., EC 2.7.9.1
   ATP + Phosphate + Pyruvate -> AMP + H+ + Phosphoenolpyruvate + Diphosphate  (cytosol)
   Genes: k141_61_89

Genes: k141_0_25, k141_39_72, k141_31_24, k141_50_47, k141_61_89

Subsystem: Central Metabolism